A KEGG organism pathway
Organism: Pseudomonas syringae pv. syringae B728a (Prokaryotes > Bacteria > other Gammaproteobacteria > Pseudomonas)
Projected from a reference pathway through KEGG orthologs, so not all of it need apply to this organism.

[Reactions]
  Propenoyl-CoA <=> 3-Hydroxypropionyl-CoA. 3-Hydroxypropionyl-CoA <=> Propenoyl-CoA + H2O (R03045, EC 4.2.1.17). Catalysed by enoyl-CoA hydratase: Psyr_3030; 3-hydroxyacyl-CoA dehydrogenase / enoyl-CoA hydratase / 3-hydroxybutyryl-CoA epimerase / enoyl-CoA isomerase: Psyr_3290.
  3-Oxopropanoate => Acetyl-CoA. 3-Oxopropanoate + CoA + NAD+ <=> Acetyl-CoA + CO2 + NADH + H+ (R00705, EC 1.2.1.18, 1.2.1.27). Catalysed by malonate-semialdehyde dehydrogenase (acetylating) / methylmalonate-semialdehyde dehydrogenase: Psyr_0679, Psyr_0689, Psyr_3271.
  3-Oxopropanoate => Acetyl-CoA. 3-Oxopropanoate + CoA + NADP+ <=> Acetyl-CoA + CO2 + NADPH + H+ (R00706, EC 1.2.1.18). Catalysed by malonate-semialdehyde dehydrogenase (acetylating) / methylmalonate-semialdehyde dehydrogenase: Psyr_0679, Psyr_0689, Psyr_3271.
  3-Oxopropanoate <=> beta-Alanine. L-Alanine + 3-Oxopropanoate <=> Pyruvate + beta-Alanine (R00907, EC 2.6.1.18). Catalysed by beta-alanine--pyruvate transaminase: Psyr_0678.
  beta-Alanine <=> 3-Oxopropanoate. beta-Alanine + 2-Oxoglutarate <=> 3-Oxopropanoate + L-Glutamate (R00908, EC 2.6.1.19). Catalysed by 4-aminobutyrate aminotransferase / (S)-3-amino-2-methylpropionate transaminase / 5-aminovalerate transaminase: Psyr_0146.
  beta-Alanine => Pantothenate. ATP + (R)-Pantoate + beta-Alanine <=> AMP + Diphosphate + Pantothenate (R02473, EC 6.3.2.1). Catalysed by pantoate--beta-alanine ligase: Psyr_0827.
  3-Ureidopropionate <=> beta-Alanine. 3-Ureidopropionate + H2O <=> beta-Alanine + CO2 + Ammonia (R00905, EC 3.5.1.6). Catalysed by beta-ureidopropionase / N-carbamoyl-L-amino-acid hydrolase: Psyr_3056.
  3-Aminopropanal => beta-Alanine. 3-Aminopropanal + NAD+ + H2O <=> beta-Alanine + NADH + H+ (R00904, EC 1.2.1.3). Catalysed by aldehyde dehydrogenase (NAD+): Psyr_3402, Psyr_3524.
  4-Aminobutyraldehyde => 4-Aminobutanoate. 4-Aminobutyraldehyde + NAD+ + H2O <=> 4-Aminobutanoate + NADH + H+ (R02549, EC 1.2.1.3). Catalysed by aldehyde dehydrogenase (NAD+): Psyr_3402, Psyr_3524.

This pathway is beta-Alanine metabolism - Pseudomonas syringae pv. syringae B728a.
KEGG pathway psb00410
Class: Metabolism > Metabolism of other amino acids
